# Cardiolipin Biosynthesis CL(18:2(9Z,12Z)/20:1(11Z)/20:1(11Z)/22:0) (SMP0099803, PW100826)

Organism: Drosophila melanogaster
Category: Metabolite Pathway / Metabolic

## Summary
Cardiolipin (CL) is an important component of the inner mitochondrial membrane where it constitutes about 20% of the total lipid composition. It is essential for the optimal function of numerous enzymes that are involved in mitochondrial energy metabolism (Wikipedia). Cardiolipin biosynthesis occurs mainly in the mitochondria, but there also exists an alternative synthesis route for CDP-diacylglycerol that takes place in the endoplasmic reticulum. This second route may supplement this pathway. All membrane-localized enzymes are coloured dark green in the image. First, dihydroxyacetone phosphate (or glycerone phosphate) from glycolysis is used by the cytosolic enzyme glycerol-3-phosphate dehydrogenase [NAD(+)] to synthesize sn-glycerol 3-phosphate. Second, the mitochondrial outer membrane enzyme glycerol-3-phosphate acyltransferase esterifies an acyl-group to the sn-1 position of sn-glycerol 3-phosphate to form 1-acyl-sn-glycerol 3-phosphate (lysophosphatidic acid or LPA). Third, the enzyme 1-acyl-sn-glycerol-3-phosphate acyltransferase converts LPA into phosphatidic acid (PA or 1,2-diacyl-sn-glycerol 3-phosphate) by esterifying an acyl-group to the sn-2 position of the glycerol backbone. PA is then transferred to the inner mitochondrial membrane to continue cardiolipin synthesis. Fourth, magnesium-dependent phosphatidate cytidylyltransferase catalyzes the conversion of PA into CDP-diacylglycerol. Fifth, CDP-diacylglycerol--glycerol-3-phosphate 3-phosphatidyltransferase synthesizes phosphatidylglycerophosphate (PGP). Sixth, phosphatidylglycerophosphatase and protein-tyrosine phosphatase dephosphorylates PGP to form phosphatidylglycerol (PG). Last, cardiolipin synthase catalyzes the synthesis of cardiolipin by transferring a phosphatidyl group from a second CDP-diacylglycerol to PG. It requires a divalent metal cation cofactor.

## Steps
1. NADH + Dihydroxyacetone phosphate + Hydrogen Ion => NAD + Glycerol 3-phosphate; catalyst: Glycerol-3-phosphate dehydrogenase [NAD(+)], cytoplasmic (Gpdh)
2. Linoleoyl-CoA + Glycerol 3-phosphate => Coenzyme A + LPA(18:2(9Z,12Z)/0:0); catalyst: BcDNA.GH07066 (mino)
3. Gondoyl-CoA + LPA(18:2(9Z,12Z)/0:0) => Coenzyme A + PA(18:2(9Z,12Z)/20:1(11Z)); catalyst: 1-acyl-sn-glycerol-3-phosphate acyltransferase (Agpat1)
4. Transport: PA(18:2(9Z,12Z)/20:1(11Z)) [Mitochondrial Outer Membrane] => PA(18:2(9Z,12Z)/20:1(11Z)) [Mitochondrial Inner Membrane]
5. Cytidine triphosphate + PA(18:2(9Z,12Z)/20:1(11Z)) => CDP-DG(18:2(9Z,12Z)/20:1(11Z)) + Pyrophosphate; catalyst: Phosphatidate cytidylyltransferase (CdsA-RA); EC 2.7.7.41
6. CDP-DG(18:2(9Z,12Z)/20:1(11Z)) + Glycerol 3-phosphate => Cytidine monophosphate + PGP(18:2(9Z,12Z)/20:1(11Z)); catalyst: CDP-diacylglycerol--glycerol-3-phosphate 3-phosphatidyltransferase (PL D); EC 2.7.8.5
7. PGP(18:2(9Z,12Z)/20:1(11Z)) + Water => PG(18:2(9Z,12Z)/20:1(11Z)) + Phosphate; catalyst: Phosphatidylglycerophosphatase and protein-tyrosine phosphatase 1 (PTPMT1)
8. PG(18:2(9Z,12Z)/20:1(11Z)) + CDP-DG(20:1(11Z)/22:0) => Cytidine monophosphate + CL(18:2(9Z,12Z)/20:1(11Z)/20:1(11Z)/22:0); catalyst: Probable cardiolipin synthase (CMP-forming) (CLS)

## Linked pathways
Glycolysis via Dihydroxyacetone phosphate

## Proteins
Phosphatidate cytidylyltransferase (CdsA-RA, B6IDT4); BcDNA.GH07066 (mino, Q9Y137); 1-acyl-sn-glycerol-3-phosphate acyltransferase (Agpat1, Q9VYJ4); Glycerol-3-phosphate dehydrogenase [NAD(+)], cytoplasmic (Gpdh, Q9VML0); CDP-diacylglycerol--glycerol-3-phosphate 3-phosphatidyltransferase (PL D, Q9VE36); Phosphatidylglycerophosphatase and protein-tyrosine phosphatase 1 (PTPMT1, Q9VCI6); Probable cardiolipin synthase (CMP-forming) (CLS, Q9VBN4)

## Metabolites
CDP-DG(18:2(9Z,12Z)/20:1(11Z)); CDP-DG(20:1(11Z)/22:0); CL(18:2(9Z,12Z)/20:1(11Z)/20:1(11Z)/22:0); Coenzyme A; Cytidine monophosphate; Cytidine triphosphate; Dihydroxyacetone phosphate; Glycerol 3-phosphate; Gondoyl-CoA; Hydrogen Ion; LPA(18:2(9Z,12Z)/0:0); Linoleoyl-CoA; NAD; NADH; PA(18:2(9Z,12Z)/20:1(11Z)); PG(18:2(9Z,12Z)/20:1(11Z)); PGP(18:2(9Z,12Z)/20:1(11Z)); Phosphate; Pyrophosphate; Water

## References
PMID 21676256, PMID 22409430, PMID 21985965, PMID 10731132, PMID 12537568, PMID 12537572